Porphyrin and chlorophyll metabolism in Escherichia coli O157:H7 (strain EC4115 / EHEC)
Subsystem of Path2Models BMID000000141742, a genome-scale metabolic model of Escherichia coli O157:H7 (strain EC4115 / EHEC). It holds 32 reactions and 44 genes.
The model assigns no subsystems; reactions are grouped by the KEGG pathway of their KEGG reaction, so a group may be only a fragment of its pathway. Arrows are two-way because the pipeline did not curate directions.

1. protoheme IX farnesyltransferase (MNXR55622_i), EC 2.5.1.-
   H2O + heme b + Farnesyl diphosphate <=> diphosphate(3-) + ferroheme o  (intracellular)
   Genes: ECH74115_0512 or MetaCyc_GHOB_508_MONOMER

2. L-glutamate:tRNA(Glu) ligase (AMP-forming) (MNXR48752_i), EC 6.1.1.17, 6.1.1.24
   ATP + L-glutamate + tRNA(Glu) <=> diphosphate(3-) + AMP + L-glutamyl-tRNA(Glu)  (intracellular)
   Genes: ECH74115_3632 or MetaCyc_GHOB_3624_MONOMER

3. L-glutamate-semialdehyde: NADP+ oxidoreductase(L-glutamyl-tRNA(Glu)-forming) (MNXR48203_i), EC 1.2.1.70
   H(+) + NADPH + L-glutamyl-tRNA(Glu) <=> (S)-4-amino-5-oxopentanoic acid zwitterion + NADP(+) + tRNA(Glu)  (intracellular)
   Genes: ECH74115_1691 or MetaCyc_GHOB_1687_MONOMER

4. (S)-4-Amino-5-oxopentanoate 4,5-aminomutase (MNXR2422_i), EC 5.4.3.8
   5-aminolevulinate <=> (S)-4-amino-5-oxopentanoic acid zwitterion  (intracellular)
   Genes: ECH74115_0164 or MetaCyc_GHOB_161_MONOMER

5. R05222 (MNXR356_i), EC 2.7.7.62
   H(+) + GTP + adenosylcobinamide phosphate(1-) <=> diphosphate(3-) + adenosylcobinamide-GDP  (intracellular)

6. R05223 (MNXR496_i), EC 2.7.8.26
   H(+) + GMP(3-) + adenosylcobalamin <=> adenosylcobinamide-GDP + alpha-ribazole  (intracellular)
   Genes: ECH74115_2837 or MetaCyc_GHOB_2831_MONOMER

7. R04594 (MNXR4671_i), EC 3.1.3.73
   alpha-ribazole + phosphate <=> alpha-ribazole 5'-phosphate(2-) + H2O  (intracellular)
   Genes: ECH74115_0727 or MetaCyc_GHOB_723_MONOMER

8. Nicotinate-nucleotide:dimethylbenzimidazole phospho-D-ribosyltransferase (MNXR3837_i), EC 2.4.2.21
   H(+) + alpha-ribazole 5'-phosphate(2-) + nicotinate <=> 5,6-dimethylbenzimidazole + nicotinate beta-D-ribonucleotide  (intracellular)
   Genes: ECH74115_2836 or MetaCyc_GHOB_2830_MONOMER

9. protoheme ferro-lyase (protoporphyrin-forming) (MNXR55401_i), EC 4.99.1.1
   2 H(+) + heme b <=> Fe(2+) + Protoporphyrin  (intracellular)
   Genes: ECH74115_0568 or MetaCyc_GHOB_562_MONOMER

10. Fe(II):oxygen oxidoreductase (MNXR2250_i), EC 1.16.3.1
   4 H(+) + 4 Fe(2+) + dioxygen <=> 4 Fe(3+) + 2 H2O  (intracellular)
   Genes: ECH74115_2644 or MetaCyc_GHOB_2638_MONOMER

11. S-Adenosyl-L-methionine:uroporphyrin-III C-methyltransferase (MNXR55914_i), EC 4.99.1.4
   H(+) + 2 H(+) + siroheme <=> Fe(2+) + sirohydrochlorin  (intracellular)
   Genes: ECH74115_4679 or MetaCyc_GHOB_4660_MONOMER

12. S-Adenosyl-L-methionine:uroporphyrin-III C-methyltransferase (MNXR32398_i), EC 1.3.1.76, 2.1.1.107
   H(+) + NADH(2-) + sirohydrochlorin <=> NAD(+) + dihydrosirohydrochlorin  (intracellular)
   Genes: ECH74115_4679

13. S-adenosyl-L-methionine:uroporphyrin-III C-methyltransferase (MNXR32574_i), EC 2.1.1.107
   H(+) + 2 S-adenosyl-L-homocysteine + dihydrosirohydrochlorin <=> 2 S-adenosyl-L-methionine + uroporphyrinogen III(8-)  (intracellular)
   Genes: ECH74115_4679 or ECH74115_5241

14. coproporphyrinogen-III:S-adenosyl-L-methionine oxidoreductase(decarboxylating) (MNXR1273_i), EC 1.3.99.22
   2 CO(2) + 2 5'-deoxyadenosine + protoporphyrinogen(2-) + 2 L-methionine zwitterion <=> 2 S-adenosyl-L-methionine + coproporphyrinogen III(4-)  (intracellular)
   Genes: ECH74115_4258 or ECH74115_4862 or ECH74115_5313 or ECH74115_3666 or MetaCyc_GHOB_4245_MONOMER or MetaCyc_GHOB_4843_MONOMER or MetaCyc_GHOB_5292_MONOMER

15. S-adenosyl-L-methionine:precorrin-4 C11 methyltransferase (MNXR4113_i), EC 2.1.1.133
   H(+) + precorrin-5(8-) + S-adenosyl-L-homocysteine <=> precorrin-4(8-) + S-adenosyl-L-methionine  (intracellular)

16. Coproporphyrinogen:oxygen oxidoreductase(decarboxylating) (MNXR1272_i), EC 1.3.3.3
   2 H(+) + dioxygen + coproporphyrinogen III(4-) <=> 2 CO(2) + 2 H2O + protoporphyrinogen(2-)  (intracellular)
   Genes: ECH74115_3666 or ECH74115_4258 or ECH74115_4862 or ECH74115_5313 or MetaCyc_GHOB_4245_MONOMER or MetaCyc_GHOB_4843_MONOMER or MetaCyc_GHOB_3658_MONOMER

17. Uroporphyrinogen-III carboxy-lyase (MNXR5288_i), EC 4.1.1.37
   4 H(+) + uroporphyrinogen III(8-) <=> 4 CO(2) + coproporphyrinogen III(4-)  (intracellular)
   Genes: ECH74115_5466 or MetaCyc_GHOB_5442_MONOMER

18. Uroporphyrinogen I carboxy-lyase (MNXR5289_i), EC 4.1.1.37
   4 H(+) + uroporphyrinogen I <=> 4 CO(2) + coproporphyrinogen I  (intracellular)
   Genes: ECH74115_5466 or MetaCyc_GHOB_5442_MONOMER

19. protoporphyrinogen IX:menaquinone oxidoreductase (MNXR61165_i), EC 1.3.5.3
   Protoporphyrin + 3 Menaquinol <=> protoporphyrinogen(2-) + 3 Menaquinone  (intracellular)
   Genes: ECH74115_5289

20. protoporphyrinogen-IX:oxygen oxidoreductase (MNXR56673_i), EC 1.3.3.4
   3 hydrogen peroxide + Protoporphyrin <=> protoporphyrinogen(2-) + 3 dioxygen  (intracellular)
   Genes: ECH74115_5289 or MetaCyc_GHOB_5269_MONOMER

21. Hydroxymethylbilane hydro-lyase(cyclizing) (MNXR5287_i), EC 4.2.1.75
   H2O + uroporphyrinogen III(8-) <=> preuroporphyrinogen(8-)  (intracellular)
   Genes: ECH74115_5242

22. porphobilinogen:(4-[2-carboxyethyl]-3-[carboxymethyl]pyrrol-2-yl)methyltransferase (hydrolysing) (MNXR2980_i), EC 2.5.1.61, 4.2.1.24, 4.3.1.8
   H2O + 4 porphobilinogen(1-) <=> 4 NH4(+) + preuroporphyrinogen(8-)  (intracellular)
   Genes: ECH74115_5243

23. NADH:cob(III)alamine oxidoreductase (MNXR59111_i), EC 1.16.1.3
   H(+) + 2 H2O + NAD(+) + 2 cob(II)alamin <=> 2 H(+) + NADH(2-) + 2 hydroxocobalamin  (intracellular)
   Genes: ECH74115_5283

24. 5-aminolevulinate hydro-lyase (adding 5-aminolevulinate and cyclizing; porphobilinogen-forming) (MNXR4380_i), EC 4.2.1.24
   H(+) + 2 H2O + porphobilinogen(1-) <=> 2 5-aminolevulinate  (intracellular)
   Genes: ECH74115_0444 or MetaCyc_GHOB_440_MONOMER

25. ATP:cob(I)yrinic acid-a,c-diamide Cobeta-adenosyltransferase (MNXR55175_i), EC 2.5.1.17
   H(+) + ATP + Cob(I)yrinate a,c diamide <=> adenosylcob(III)yrinate a,c-diamide + triphosphate(4-)  (intracellular)
   Genes: ECH74115_0824 or ECH74115_1902

26. R05225 (MNXR36170_i), EC 6.3.5.10
   4 H(+) + 4 ADP + adenosylcobyrate + 4 L-glutamate + 4 phosphate <=> adenosylcob(III)yrinate a,c-diamide + 4 H2O + 4 ATP + 4 L-glutamine zwitterion  (intracellular)

27. R05224 (MNXR36169_i), EC 6.3.5.9
   2 H2O + 2 ATP + 2 L-glutamine zwitterion + hydrogenobyrinate <=> 2 H(+) + 2 ADP + 2 L-glutamate + 2 phosphate + hydrogenobyrinate a,c-diamide  (intracellular)

28. hydrogenobyrinic-acid-a,c-diamide:cobalt cobalt-ligase (ADP-forming) (MNXR55153_i), EC 6.6.1.2
   H2O + ATP + Co(2+) + hydrogenobyrinate a,c-diamide <=> 3 H(+) + ADP + phosphate + cob(II)yrinic acid a,c diamide(4-)  (intracellular)

29. ATP:cobinamide Cobeta-adenosyltransferase (MNXR1053_i), EC 2.5.1.17
   H(+) + cob(I)inamide + ATP <=> triphosphate(4-) + adenosylcobinamide  (intracellular)
   Genes: ECH74115_0824 or ECH74115_1902 or MetaCyc_GHOB_820_MONOMER or MetaCyc_GHOB_1897_MONOMER or MetaCyc_GHOB_3672_MONOMER

30. ATP:cob(I)alamin Co-beta-adenosyltransferase (MNXR39725_i), EC 2.5.1.17
   H(+) + ATP + cob(I)alamin <=> triphosphate(4-) + adenosylcobalamin  (intracellular)
   Genes: ECH74115_3680 or MetaCyc_GHOB_820_MONOMER or MetaCyc_GHOB_1897_MONOMER or MetaCyc_GHOB_3672_MONOMER

31. Precorrin 8X 11,12-methylmutase (MNXR32101_i), EC 5.4.1.2
   H(+) + precorrin-8X(7-) <=> hydrogenobyrinate  (intracellular)

32. adenosylcobyric acid:(R)-1-aminopropan-2-yl phosphate ligase (MNXR469_i), EC 6.3.1.10
   H(+) + ADP + adenosylcobinamide phosphate(1-) + phosphate <=> (R)-1-ammoniopropan-2-yl phosphate(1-) + ATP + adenosylcobyrate  (intracellular)